# Valine, leucine and isoleucine biosynthesis - Corallococcus macrosporus DSM 14697
KEGG pathway mmas00290
Organism: Corallococcus macrosporus DSM 14697 (Prokaryotes > Bacteria > Myxococcota > Corallococcus)
Derived from the reference map by orthology, which does not show that the pathway is active here.
Class: Metabolism > Amino acid metabolism

Reactions
* Pyruvate => (S)-2-Acetolactate. (S)-2-Acetolactate + CO2 <=> 2 Pyruvate (R00226, EC 2.2.1.6). Catalysed by acetolactate synthase I/II/III large subunit: MYMAC_002806.
* 3-Methyl-2-oxobutanoic acid => L-Valine. L-Valine + 2-Oxoglutarate <=> 3-Methyl-2-oxobutanoic acid + L-Glutamate (R01214, EC 2.6.1.42). Catalysed by branched-chain amino acid aminotransferase: MYMAC_002937.
* 2-Oxobutanoate => (S)-2-Aceto-2-hydroxybutanoate. Pyruvate + 2-Oxobutanoate <=> (S)-2-Aceto-2-hydroxybutanoate + CO2 (R08648, EC 2.2.1.6). Catalysed by acetolactate synthase I/II/III large subunit: MYMAC_002806.
* (S)-3-Methyl-2-oxopentanoic acid => L-Isoleucine. L-Isoleucine + 2-Oxoglutarate <=> (S)-3-Methyl-2-oxopentanoic acid + L-Glutamate (R02199, EC 2.6.1.42). Catalysed by branched-chain amino acid aminotransferase: MYMAC_002937.
* L-Threonine => 2-Oxobutanoate. L-Threonine <=> 2-Oxobutanoate + Ammonia (R00996, EC 4.3.1.19). Catalysed by threonine dehydratase: MYMAC_005653.
* 3-Methyl-2-oxobutanoic acid <=> L-Valine. L-Valine + Pyruvate <=> 3-Methyl-2-oxobutanoic acid + L-Alanine (R01215, EC 2.6.1.66). Catalysed by alanine-synthesizing transaminase: MYMAC_001263.
* 3-Methyl-2-oxobutanoic acid => L-Valine. L-Valine + H2O + NAD+ <=> 3-Methyl-2-oxobutanoic acid + Ammonia + NADH + H+ (R01434, EC 1.4.1.9). Catalysed by leucine dehydrogenase: MYMAC_001105.
* (S)-3-Methyl-2-oxopentanoic acid => L-Isoleucine. L-Isoleucine + NAD+ + H2O <=> (S)-3-Methyl-2-oxopentanoic acid + Ammonia + NADH + H+ (R02196, EC 1.4.1.9). Catalysed by leucine dehydrogenase: MYMAC_001105.
* L-Leucine <=> 4-Methyl-2-oxopentanoate. L-Leucine + H2O + NAD+ <=> 4-Methyl-2-oxopentanoate + Ammonia + NADH + H+ (R01088, EC 1.4.1.9). Catalysed by leucine dehydrogenase: MYMAC_001105.
* L-Leucine <=> 4-Methyl-2-oxopentanoate. L-Leucine + 2-Oxoglutarate <=> 4-Methyl-2-oxopentanoate + L-Glutamate (R01090, EC 2.6.1.42). Catalysed by branched-chain amino acid aminotransferase: MYMAC_002937.
